Fructose and mannose metabolism in Escherichia coli KTE150
Subsystem of AGORA2 Escherichia coli KTE150, a genome-scale metabolic model of Escherichia coli KTE150, version 2.01. It holds 29 reactions and 58 genes.

1. alpha-D-mannosyl-3-phosphoglycerate phosphohydrolase (AMPGPH)
   2-(alpha-D-Mannosyl)-3-phosphoglycerate + Water ⇌ proton + 2(alpha-D-Mannosyl)-D-glycerate + hydrogenphosphate  (cytosol)
   Genes: WP_001524333.1

2. D-Fructose 2-phosphate phosphatase (DF2PP)
   beta-D-Fructose 2-phosphate + Water ⇌ D-Fructose + proton + hydrogenphosphate  (cytosol)
   Genes: WP_001524854.1

3. Hexokinase (D-Fructose:ATP) (HEX7), EC 2.7.1.1, 2.7.1.4
   ATP + D-Fructose → ADP + D-Fructose 6-phosphate + proton  (cytosol)

4. ADP:D-fructose-6-phosphate 1-phosphotransferase (ADP1P)
   ADP + D-Fructose 6-phosphate ⇌ AMP + D-Fructose 1,6-bisphosphate + proton  (cytosol)
   Genes: WP_001490644.1 or WK9_RS03765 or WP_000285500.1 or WP_000621625.1 or WK9_RS22370

5. mannitol-1-phosphate 5-dehydrogenase (M1PD), EC 1.1.1.17
   D-Mannitol 1-phosphate + Nicotinamide adenine dinucleotide ⇌ D-Fructose 6-phosphate + proton + Nicotinamide adenine dinucleotide - reduced  (cytosol)
   Genes: (WK9_RS04680 or WP_071589430.1 or WP_071533013.1 or WP_000645408.1) or (WK9_RS04680 or WP_071533013.1 or WP_071589430.1 or WP_000645408.1)

6. Mannose-6-Phosphate Isomerase (MAN6PI), EC 5.3.1.8
   D-Mannose 6-phosphate ⇌ D-Fructose 6-phosphate  (cytosol)
   Genes: WK9_RS14635 or WK9_RS12295 or WP_001524741.1

7. sorbitol-6-phosphate dehydrogenase (SBTPD), EC 1.1.1.140
   Nicotinamide adenine dinucleotide + D-Sorbitol 6-phosphate ⇌ D-Fructose 6-phosphate + proton + Nicotinamide adenine dinucleotide - reduced  (cytosol)
   Genes: (WK9_RS02345 or WP_001523652.1 or WK9_RS09365) or (WK9_RS02345 or WP_001523652.1 or WK9_RS09365)

8. Ketohexokinase (KHK), EC 2.7.1.3
   ATP + D-Fructose → ADP + D-Fructose 1-phosphate + proton  (cytosol)
   Genes: WK9_RS02595

9. D-Fructose 1-Phosphate D-Glyceraldehyde-3-Phosphate-Lyase (FBA2), EC 4.1.2.13
   D-Fructose 1-phosphate ⇌ Dihydroxyacetone phosphate + D-Glyceraldehyde  (cytosol)
   Genes: WK9_RS08195 or WP_000440772.1

10. L-fuculose 1-phosphate aldolase (FCLPA), EC 4.1.2.17
   L-Fuculose 1-phosphate ⇌ Dihydroxyacetone phosphate + (S)-lactaldehyde  (cytosol)
   Genes: WK9_RS08830 or WK9_RS07025

11. Rhamnulose-1-phosphate aldolase (RMPA), EC 4.1.2.19
   L-Rhamnulose 1-phosphate ⇌ Dihydroxyacetone phosphate + (S)-lactaldehyde  (cytosol)
   Genes: WK9_RS02955 or WP_001523584.1

12. Triokinase (TRIOK), EC 2.7.1.28
   ATP + D-Glyceraldehyde → ADP + Glyceraldehyde 3-phosphate + proton  (cytosol)
   Genes: WK9_RS19825 or WP_001523874.1 or WK9_RS00765 or WP_001295840.1

13. xylose isomerase (XYLI2), EC 5.3.1.5
   D-glucose ⇌ D-Fructose  (cytosol)
   Genes: (WP_001149592.1 or WK9_RS04840) or (WK9_RS02320 or WP_000789981.1)

14. ATP:erythritol 4-phosphotransferase (ETLPT)
   ATP + Erythritol ⇌ ADP + D-Erythritol 4-phosphate  (cytosol)
   Genes: WK9_RS02840 or WP_000136804.1

15. Fructose-2, 6-Bisphosphate 2-Phosphatase (FBP26), EC 3.1.3.46
   beta-D-fructofuranose 2,6-bisphosphate(4-) + Water → D-Fructose 6-phosphate + hydrogenphosphate  (cytosol)
   Genes: WK9_RS19990 or WK9_RS02760

16. L-fucose isomerase (FCI), EC 5.3.1.25
   L-fucose ⇌ L-fuculose  (cytosol)
   Genes: WP_000724161.1 or WK9_RS08820

17. L-fuculokinase (FCLK), EC 2.7.1.51
   ATP + L-fuculose → ADP + L-Fuculose 1-phosphate + proton  (cytosol)
   Genes: (WP_000808363.1 or WK9_RS08815) or WP_001171678.1

18. Fucokinase (FK), EC 2.7.1.52
   ATP + L-fucose → ADP + L-Fucose 1-phosphate + proton  (cytosol)
   Genes: WP_000091263.1 or WK9_RS11750

19. Hexokinase (D-Mannose:ATP) (HEX4), EC 2.7.1.1, 2.7.1.7
   ATP + D-Mannose → ADP + proton + D-Mannose 6-phosphate  (cytosol)

20. Phosphomannomutase (PMANM), EC 5.4.2.8
   D-Mannose 1-phosphate ⇌ D-Mannose 6-phosphate  (cytosol)
   Genes: WK9_RS12300

21. Mannose-1-Phosphate Guanylyltransferase (GDP) (MAN1PT2), EC 2.7.7.22
   GDP + proton + D-Mannose 1-phosphate → GDP-alpha-D-mannose(2-) + hydrogenphosphate  (cytosol)
   Genes: WK9_RS12295 or WK9_RS12295

22. GDP-D-Mannose Dehydratase (GMAND), EC 4.2.1.47
   GDP-alpha-D-mannose(2-) → GDP-4-dehydro-6-deoxy-alpha-D-mannose(2-) + Water  (cytosol)
   Genes: WP_000048190.1 or WK9_RS12275

23. GDP-L-Fucose Synthase (GFUCS), EC 1.1.1.271
   GDP-4-dehydro-6-deoxy-alpha-D-mannose(2-) + proton + Nicotinamide adenine dinucleotide phosphate - reduced → GDP-L-fucose(2-) + Nicotinamide adenine dinucleotide phosphate  (cytosol)
   Genes: WK9_RS12280

24. Alpha-galactosidase (EC 3.2.1.22) (MANA4)
   Water + mannotriose (beta-1,4) ⇌ D-Galactose + Melibiose  (cytosol)
   Genes: WK9_RS01750

25. mannitol 1 phosphatase (MNLP)
   Water + D-Mannitol 1-phosphate → D-Mannitol + hydrogenphosphate  (cytosol)
   Genes: WK9_RS17255

26. L-rhamnose isomerase (RMI), EC 5.3.1.14
   L-Rhamnose ⇌ L-Rhamnulose  (cytosol)
   Genes: (WK9_RS02950 or WP_001523587.1) or (WP_001523587.1 or WK9_RS02950)

27. rhamnulokinase (RMK), EC 2.7.1.5
   ATP + L-Rhamnulose → ADP + proton + L-Rhamnulose 1-phosphate  (cytosol)
   Genes: WP_000144100.1 or WK9_RS02945

28. salicylaldehyde:NAD+ oxidoreductase (SCALDOR)
   Water + Nicotinamide adenine dinucleotide + Salicylaldehyde ⇌ 2 proton + Nicotinamide adenine dinucleotide - reduced + Salicylic acid, o-Hydroxybenzoic acid  (cytosol)
   Genes: WK9_RS05555 or WP_000799949.1 or WP_001289165.1

29. L-sorbose 1-phosphate reductase (SRBL1PR), EC 1.1.1.-
   Nicotinamide adenine dinucleotide phosphate - reduced + L-Sorbose 1-phosphate ⇌ Nicotinamide adenine dinucleotide phosphate + D-Sorbitol 6-phosphate  (cytosol)
   Genes: WP_001523650.1 or WK9_RS02370